One subsystem of Core_model_1_0_0_alpha (Subasree514/Flux_Simulations), a genome-scale metabolic model of an organism or community that the file does not name: 7 reactions.

reaction | equation | compartment | EC | gene rule | PMID
BRANCHED-CHAINAMINOTRANSFERLEU-RXN:Branched-chain amino acid aminotransferase | 2-KETOGLUTARATE + L-Leucine ⇌ L-Glutamate + 2K-4CH3-PENTANOATE | mitochondrion | 2.6.1.42 | - | -
2KETO-4METHYL-PENTANOATE-DEHYDROG-RXN:NIL | 2K-4CH3-PENTANOATE + NAD + CO-A → ISOVALERYL-COA + CARBON-DIOXIDE + NADH | mitochondrion | - | - | -
RXN0-2301:NIL | UBIQUINONE [mitochondrion innermembrane interacting with cristal space] + ISOVALERYL-COA [mitochondrion] → 3-METHYL-CROTONYL-COA [mitochondrion] + UBIQUINOL [mitochondrion innermembrane interacting with cristal space] | several | 1.3.99.10 | - | -
METHYLCROTONYL-COA-CARBOXYLASE-RXN:Methylcrotonyl-CoA carboxylase | ATP + 3-METHYL-CROTONYL-COA + H2CO3 → ADP + H+ + Pi + TRANS-3-METHYL-GLUTACONYL-COA | mitochondrion | 6.4.1.4 | - | -
METHYLGLUTACONYL-COA-HYDRATASE-RXN:Methylglutaconyl-CoA hydratase | H2O + TRANS-3-METHYL-GLUTACONYL-COA → 3-HYDROXY-3-METHYL-GLUTARYL-COA | mitochondrion | 4.2.1.18 | - | -
HYDROXYMETHYLGLUTARYL-COA-LYASE-RXN:Hydroxymethylglutaryl-CoA lyase | 3-HYDROXY-3-METHYL-GLUTARYL-COA → 3-KETOBUTYRATE + ACETYL-COA | mitochondrion | 4.1.3.4 | - | -
BRANCHED-CHAINAMINOTRANSFERLEU-RXN:Branched-chain amino acid aminotransferase | L-Leucine + 2-KETOGLUTARATE ⇌ L-Glutamate + 2K-4CH3-PENTANOATE | plastid | 2.6.1.42 | - | -

Subsystem: L-leucine degradation I